Cardiolipin Biosynthesis CL(13:0/15:0/16:0/18:2(9Z,11Z)) (SMP0666584)

Organism: Rattus norvegicus
Category: Metabolite Pathway / Metabolic
Propagated by homology from SMP0225897

Summary
Cardiolipin (CL) is an important component of the inner mitochondrial membrane where it constitutes about 20% of the total lipid composition. It is essential for the optimal function of numerous enzymes that are involved in mitochondrial energy metabolism (Wikipedia). Cardiolipin biosynthesis occurs mainly in the mitochondria, but there also exists an alternative synthesis route for CDP-diacylglycerol that takes place in the endoplasmic reticulum. This second route may supplement this pathway. All membrane-localized enzymes are coloured dark green in the image. First, dihydroxyacetone phosphate (or glycerone phosphate) from glycolysis is used by the cytosolic enzyme glycerol-3-phosphate dehydrogenase [NAD(+)] to synthesize sn-glycerol 3-phosphate. Second, the mitochondrial outer membrane enzyme glycerol-3-phosphate acyltransferase esterifies an acyl-group to the sn-1 position of sn-glycerol 3-phosphate to form 1-acyl-sn-glycerol 3-phosphate (lysophosphatidic acid or LPA). Third, the enzyme 1-acyl-sn-glycerol-3-phosphate acyltransferase converts LPA into phosphatidic acid (PA or 1,2-diacyl-sn-glycerol 3-phosphate) by esterifying an acyl-group to the sn-2 position of the glycerol backbone. PA is then transferred to the inner mitochondrial membrane to continue cardiolipin synthesis. Fourth, magnesium-dependent phosphatidate cytidylyltransferase catalyzes the conversion of PA into CDP-diacylglycerol. Fifth, CDP-diacylglycerol--glycerol-3-phosphate 3-phosphatidyltransferase synthesizes phosphatidylglycerophosphate (PGP). Sixth, phosphatidylglycerophosphatase and protein-tyrosine phosphatase dephosphorylates PGP to form phosphatidylglycerol (PG). Last, cardiolipin synthase catalyzes the synthesis of cardiolipin by transferring a phosphatidyl group from a second CDP-diacylglycerol to PG. It requires a divalent metal cation cofactor.

References
PMID 15057822, PMID 22673903, PMID 15489334, PMID 15632090